A KEGG organism pathway
Organism: Pseudomonas aeruginosa LESB58 (Prokaryotes > Bacteria > other Gammaproteobacteria > Pseudomonas) (part 3 of 11)
The steps and any description are KEGG's general ones. This genome's genes are matched to them by orthology.

Reaction sequence 14
Step 3: [Dihydrolipoyllysine-residue (2-methylpropanoyl)transferase] S-(3-methylbutanoyl)dihydrolipoyllysine <=> 3-Methylbutanoyl-CoA + Enzyme N6-(dihydrolipoyl)lysine. 3-Methylbutanoyl-CoA + Enzyme N6-(dihydrolipoyl)lysine <=> CoA + [Dihydrolipoyllysine-residue (2-methylpropanoyl)transferase] S-(3-methylbutanoyl)dihydrolipoyllysine (R04097, EC 2.3.1.168). Catalysed by 2-oxoisovalerate dehydrogenase E2 component (dihydrolipoyl transacylase): PLES_16451, bkdB (PLES_30551).
Step 4: Enzyme N6-(dihydrolipoyl)lysine <=> Enzyme N6-(lipoyl)lysine. Reaction R07618 (PLES_26171, lpdV, lpdG, lpd3), as in step 6 of reaction sequence 3.
Step 5: From the product of step 3: 3-Methylbutanoyl-CoA <=> 3-Methylcrotonyl-CoA. 3-Methylbutanoyl-CoA + FAD <=> 3-Methylcrotonyl-CoA + FADH2 (R04095, EC 1.3.8.4, 1.3.8.7). Catalysed by acyl-CoA dehydrogenase: PLES_27441, PLES_31011, PLES_37931, PLES_44371, PLES_53671, PLES_53821; isovaleryl-CoA dehydrogenase: liuA (PLES_33081).
Step 6: 3-Methylcrotonyl-CoA <=> 3-Methylglutaconyl-CoA. ATP + 3-Methylcrotonyl-CoA + HCO3- <=> ADP + Orthophosphate + 3-Methylglutaconyl-CoA (R04138, EC 6.4.1.4). Catalysed by 3-methylcrotonyl-CoA carboxylase alpha subunit: liuD (PLES_33111); 3-methylcrotonyl-CoA carboxylase beta subunit: liuB (PLES_33091).
Step 7: 3-Methylglutaconyl-CoA <=> (S)-3-Hydroxy-3-methylglutaryl-CoA. (S)-3-Hydroxy-3-methylglutaryl-CoA <=> 3-Methylglutaconyl-CoA + H2O (R02085, EC 4.2.1.18). Catalysed by methylglutaconyl-CoA hydratase: liuC (PLES_33101).
Step 8: (S)-3-Hydroxy-3-methylglutaryl-CoA <=> Acetoacetate. (S)-3-Hydroxy-3-methylglutaryl-CoA <=> Acetyl-CoA + Acetoacetate (R01360, EC 4.1.3.4). Catalysed by hydroxymethylglutaryl-CoA lyase: liuE (PLES_33121).

Reaction sequence 15
Step 1: Chorismate <=> 4-Hydroxybenzoate. 4-Hydroxybenzoate + Pyruvate <=> Chorismate (R01302, EC 4.1.3.40). Catalysed by chorismate lyase: ubiC (PLES_57521).
Step 2: 4-Hydroxybenzoate + all-trans-Polyprenyl diphosphate <=> 4-Hydroxy-3-polyprenylbenzoate. all-trans-Polyprenyl diphosphate + 4-Hydroxybenzoate <=> 4-Hydroxy-3-polyprenylbenzoate + Diphosphate (R05000, EC 2.5.1.39). Catalysed by 4-hydroxybenzoate polyprenyltransferase: ubiA (PLES_57531).
Step 3: 4-Hydroxy-3-polyprenylbenzoate <=> 2-Polyprenylphenol. 2-Polyprenylphenol + CO2 <=> 4-Hydroxy-3-polyprenylbenzoate (R04985, EC 4.1.1.98). Catalysed by 4-hydroxy-3-polyprenylbenzoate decarboxylase: PLES_56311; flavin prenyltransferase: PLES_09571.
Step 4: 2-Polyprenylphenol <=> 2-Polyprenyl-6-hydroxyphenol. 2-Polyprenylphenol + NADPH + H+ + Oxygen <=> 2-Polyprenyl-6-hydroxyphenol + NADP+ + H2O (R08768, EC 1.14.13.240). Catalysed by 2-polyprenylphenol 6-hydroxylase: PLES_56151.
Step 5: 2-Polyprenyl-6-hydroxyphenol <=> 2-Polyprenyl-6-methoxyphenol. 2-Polyprenyl-6-hydroxyphenol + S-Adenosyl-L-methionine <=> 2-Polyprenyl-6-methoxyphenol + S-Adenosyl-L-homocysteine (R08769, EC 2.1.1.222). Catalysed by 2-polyprenyl-6-hydroxyphenyl methylase / 3-demethylubiquinone-9 3-methyltransferase: ubiG (PLES_18971).
Step 6: 2-Polyprenyl-6-methoxyphenol <=> 2-Methoxy-6-all-trans-polyprenyl-1,4-benzoquinol. 2-Polyprenyl-6-methoxyphenol + Oxygen <=> 2-Methoxy-6-all-trans-polyprenyl-1,4-benzoquinol + H2O (R12658, EC 1.14.13.-). Catalysed by 2-octaprenyl-6-methoxyphenol hydroxylase: ubiH (PLES_56171).
Step 7: 2-Methoxy-6-all-trans-polyprenyl-1,4-benzoquinol <=> 5-Methoxy-2-methyl-3-(all-trans-polyprenyl)benzene-1,4-diol. S-Adenosyl-L-methionine + 2-Methoxy-6-all-trans-polyprenyl-1,4-benzoquinol <=> S-Adenosyl-L-homocysteine + 5-Methoxy-2-methyl-3-(all-trans-polyprenyl)benzene-1,4-diol (R09737, EC 2.1.1.201). Catalysed by demethylmenaquinone methyltransferase / 2-methoxy-6-polyprenyl-1,4-benzoquinol methylase: ubiE (PLES_54531).
Step 8: 5-Methoxy-2-methyl-3-(all-trans-polyprenyl)benzene-1,4-diol <=> 3-Demethylubiquinol. 5-Methoxy-2-methyl-3-(all-trans-polyprenyl)benzene-1,4-diol + Reduced acceptor + Oxygen <=> 3-Demethylubiquinol + Acceptor + H2O (R12067, EC 1.14.99.60). Catalysed by 3-demethoxyubiquinol 3-hydroxylase: PLES_06341.
Step 9: 3-Demethylubiquinol <=> Ubiquinol. S-Adenosyl-L-methionine + 3-Demethylubiquinol <=> S-Adenosyl-L-homocysteine + Ubiquinol (R12657, EC 2.1.1.64). Catalysed by 2-polyprenyl-6-hydroxyphenyl methylase / 3-demethylubiquinone-9 3-methyltransferase: ubiG.

Reaction sequence 16
Step 1: Oxaloacetate + Propanoyl-CoA <=> 2-Methylcitrate. 2-Methylcitrate + CoA <=> Propanoyl-CoA + Oxaloacetate + H2O (R00931, EC 2.3.3.5). Catalysed by 2-methylcitrate synthase: prpC.
Step 2: 2-Methylcitrate <=> 2-Methyl-trans-aconitate. 2-Methylcitrate <=> 2-Methyl-trans-aconitate + H2O (R11263, EC 4.2.1.117). Catalysed by 2-methylcitrate dehydratase (2-methyl-trans-aconitate forming): PLES_45481.
Step 3: 2-Methyl-trans-aconitate <=> (Z)-But-2-ene-1,2,3-tricarboxylate (R11264, EC 5.3.3.-). Catalysed by 2-methylaconitate isomerase: PLES_45491.
- Alternative to steps 2-3: 2-Methylcitrate <=> (Z)-But-2-ene-1,2,3-tricarboxylate. 2-Methylcitrate <=> (Z)-But-2-ene-1,2,3-tricarboxylate + H2O (R04424, EC 4.2.1.79). Catalysed by 2-methylcitrate dehydratase: prpD (PLES_45501).
Step 4: (Z)-But-2-ene-1,2,3-tricarboxylate <=> (2S,3R)-3-Hydroxybutane-1,2,3-tricarboxylate. (2S,3R)-3-Hydroxybutane-1,2,3-tricarboxylate <=> (Z)-But-2-ene-1,2,3-tricarboxylate + H2O (R04425, EC 4.2.1.99). Catalysed by aconitate hydratase 2 / 2-methylisocitrate dehydratase: acnB; aconitate hydratase A / 2-methylisocitrate dehydratase: acnA.
Step 5: (2S,3R)-3-Hydroxybutane-1,2,3-tricarboxylate <=> Succinate. (2S,3R)-3-Hydroxybutane-1,2,3-tricarboxylate <=> Pyruvate + Succinate (R00409, EC 4.1.3.30). Catalysed by isocitrate/methylisocitrate lyase: aceA (PLES_24711); methylisocitrate lyase: prpB (PLES_45461).
Step 6: Succinate <=> Fumarate. Reaction R02164 (sdhA, sdhB, sdhC, sdhD), as in step 8 of reaction sequence 3.
Step 7: Fumarate <=> (S)-Malate. Reaction R01082 (PLES_47111, fumC2, fumC1), as in step 9 of reaction sequence 3.
Step 8: (S)-Malate <=> Oxaloacetate. Reaction R00361 (mqoA, mqoB), as in step 10 of reaction sequence 3.

Reaction sequence 17
Step 1: ADP <=> dADP. dADP + Thioredoxin disulfide + H2O <=> Thioredoxin + ADP (R02017, EC 1.17.4.1). Catalysed by ribonucleoside-diphosphate reductase alpha chain: nrdA (PLES_41651), nrdJa (PLES_58931); ribonucleoside-diphosphate reductase beta chain: nrdB (PLES_41661).
Step 2: dADP <=> dATP. ATP + dADP <=> ADP + dATP (R01137, EC 2.7.4.6). Catalysed by nucleoside-diphosphate kinase: ndk (PLES_11671).
Step 3: New starting compound: GDP <=> dGDP. dGDP + Thioredoxin disulfide + H2O <=> GDP + Thioredoxin (R02019, EC 1.17.4.1). Catalysed by ribonucleoside-diphosphate reductase alpha chain: nrdA, nrdJa; ribonucleoside-diphosphate reductase beta chain: nrdB.
Step 4: dGDP <=> dGTP. ATP + dGDP <=> ADP + dGTP (R01857, EC 2.7.4.6). Catalysed by nucleoside-diphosphate kinase: ndk.
Step 5: New starting compound: CDP <=> dCDP. dCDP + Thioredoxin disulfide + H2O <=> Thioredoxin + CDP (R02024, EC 1.17.4.1). Catalysed by ribonucleoside-diphosphate reductase alpha chain: nrdA, nrdJa; ribonucleoside-diphosphate reductase beta chain: nrdB.
Step 6: dCDP <=> dCTP. ATP + dCDP <=> ADP + dCTP (R02326, EC 2.7.4.6). Catalysed by nucleoside-diphosphate kinase: ndk.
Step 7: New starting compound: UDP <=> dUDP. dUDP + Thioredoxin disulfide + H2O <=> Thioredoxin + UDP (R02018, EC 1.17.4.1). Catalysed by ribonucleoside-diphosphate reductase alpha chain: nrdA, nrdJa; ribonucleoside-diphosphate reductase beta chain: nrdB.
Step 8: dUDP <=> dUTP. ATP + dUDP <=> ADP + dUTP (R02331, EC 2.7.4.6). Catalysed by nucleoside-diphosphate kinase: ndk.

Reaction sequence 18
Step 1: Oxaloacetate <=> Phosphoenolpyruvate. ATP + Oxaloacetate <=> ADP + Phosphoenolpyruvate + CO2 (R00341, EC 4.1.1.49). Catalysed by phosphoenolpyruvate carboxykinase (ATP): pckA (PLES_55861).
Step 2: Phosphoenolpyruvate <=> 2-Phospho-D-glycerate. 2-Phospho-D-glycerate <=> Phosphoenolpyruvate + H2O (R00658, EC 4.2.1.11). Catalysed by enolase 1/2/3: eno (PLES_14001).
Step 3: 2-Phospho-D-glycerate <=> 3-Phospho-D-glycerate (R01518, EC 5.4.2.12). Catalysed by 2,3-bisphosphoglycerate-independent phosphoglycerate mutase: pgm (PLES_55211).
Step 4: 3-Phospho-D-glycerate <=> 3-Phospho-D-glyceroyl phosphate. ATP + 3-Phospho-D-glycerate <=> ADP + 3-Phospho-D-glyceroyl phosphate (R01512, EC 2.7.2.3). Catalysed by phosphoglycerate kinase: pgk (PLES_05501).
Step 5: 3-Phospho-D-glyceroyl phosphate <=> D-Glyceraldehyde 3-phosphate. D-Glyceraldehyde 3-phosphate + Orthophosphate + NAD+ <=> 3-Phospho-D-glyceroyl phosphate + NADH + H+ (R01061, EC 1.2.1.12). Catalysed by glyceraldehyde 3-phosphate dehydrogenase (phosphorylating): gapA (PLES_18731), PLES_20611.
Step 6: D-Glyceraldehyde 3-phosphate <=> Glycerone phosphate (R01015, EC 5.3.1.1). Catalysed by triosephosphate isomerase (TIM): tpiA (PLES_51331).
Step 7: Glycerone phosphate + D-Glyceraldehyde 3-phosphate <=> D-Fructose 1,6-bisphosphate. D-Fructose 1,6-bisphosphate <=> Glycerone phosphate + D-Glyceraldehyde 3-phosphate (R01068, EC 4.1.2.13). Catalysed by fructose-bisphosphate aldolase, class II: fda (PLES_05531).
Step 8: D-Fructose 1,6-bisphosphate <=> D-Fructose 6-phosphate. D-Fructose 1,6-bisphosphate + H2O <=> D-Fructose 6-phosphate + Orthophosphate (R00762, EC 3.1.3.11). Catalysed by fructose-1,6-bisphosphatase I: fbp (PLES_55001).

Reaction sequence 19
Step 1: Benzoate <=> (1R,6S)-1,6-Dihydroxycyclohexa-2,4-diene-1-carboxylate. Benzoate + NADH + H+ + Oxygen <=> (1R,6S)-1,6-Dihydroxycyclohexa-2,4-diene-1-carboxylate + NAD+ (R05621, EC 1.14.12.10). Catalysed by benzoate/toluate 1,2-dioxygenase subunit alpha: xylX (PLES_27771); benzoate/toluate 1,2-dioxygenase subunit beta: xylY (PLES_27781); benzoate/toluate 1,2-dioxygenase reductase component: xylZ (PLES_27791).
Step 2: (1R,6S)-1,6-Dihydroxycyclohexa-2,4-diene-1-carboxylate <=> Catechol. (1R,6S)-1,6-Dihydroxycyclohexa-2,4-diene-1-carboxylate + NAD+ <=> Catechol + NADH + CO2 + H+ (R00813, EC 1.3.1.25). Catalysed by dihydroxycyclohexadiene carboxylate dehydrogenase: xylL (PLES_27801).
Step 3: New starting compound: Toluate <=> cis-1,2-Dihydroxy-4-methylcyclohexa-3,5-diene-1-carboxylate. Toluate + Oxygen + NADH + H+ <=> cis-1,2-Dihydroxy-4-methylcyclohexa-3,5-diene-1-carboxylate + NAD+ (R05290, EC 1.14.12.-). Catalysed by benzoate/toluate 1,2-dioxygenase subunit alpha: xylX; benzoate/toluate 1,2-dioxygenase subunit beta: xylY; benzoate/toluate 1,2-dioxygenase reductase component: xylZ.
Step 4: cis-1,2-Dihydroxy-4-methylcyclohexa-3,5-diene-1-carboxylate <=> 4-Methylcatechol. cis-1,2-Dihydroxy-4-methylcyclohexa-3,5-diene-1-carboxylate + NAD+ <=> 4-Methylcatechol + CO2 + NADH + H+ (R05292, EC 1.3.1.67). Catalysed by dihydroxycyclohexadiene carboxylate dehydrogenase: xylL.
Step 5: New starting compound: o-Toluate <=> 1,2-Dihydroxy-6-methylcyclohexa-3,5-dienecarboxylate. o-Toluate + Oxygen + NADH + H+ <=> 1,2-Dihydroxy-6-methylcyclohexa-3,5-dienecarboxylate + NAD+ (R05428, EC 1.14.12.-). Catalysed by benzoate/toluate 1,2-dioxygenase subunit alpha: xylX; benzoate/toluate 1,2-dioxygenase subunit beta: xylY; benzoate/toluate 1,2-dioxygenase reductase component: xylZ.
Step 6: 1,2-Dihydroxy-6-methylcyclohexa-3,5-dienecarboxylate <=> 2,3-Dihydroxytoluene. 1,2-Dihydroxy-6-methylcyclohexa-3,5-dienecarboxylate + NAD+ <=> 2,3-Dihydroxytoluene + NADH + CO2 + H+ (R05314, EC 1.3.1.68). Catalysed by dihydroxycyclohexadiene carboxylate dehydrogenase: xylL.
Step 7: New starting compound: m-Methylbenzoate <=> 1,6-Dihydroxy-5-methylcyclohexa-2,4-dienecarboxylate. m-Methylbenzoate + NADH + Oxygen + H+ <=> 1,6-Dihydroxy-5-methylcyclohexa-2,4-dienecarboxylate + NAD+ (R05665, EC 1.14.12.-). Catalysed by benzoate/toluate 1,2-dioxygenase subunit alpha: xylX; benzoate/toluate 1,2-dioxygenase subunit beta: xylY; benzoate/toluate 1,2-dioxygenase reductase component: xylZ.
Step 8: 1,6-Dihydroxy-5-methylcyclohexa-2,4-dienecarboxylate <=> 2,3-Dihydroxytoluene. 1,6-Dihydroxy-5-methylcyclohexa-2,4-dienecarboxylate + NAD+ <=> 2,3-Dihydroxytoluene + CO2 + NADH + H+ (R05309, EC 1.3.1.-). Catalysed by dihydroxycyclohexadiene carboxylate dehydrogenase: xylL.

Reaction sequence 20
Step 1: L-Glutamyl-tRNA(Glu) <=> (S)-4-Amino-5-oxopentanoate. Reaction R04109 (hemA), as in step 2 of reaction sequence 7.
Step 2: (S)-4-Amino-5-oxopentanoate <=> 5-Aminolevulinate. Reaction R02272 (PLES_08881, hemL, PLES_59191), as in step 3 of reaction sequence 7.
Step 3: 5-Aminolevulinate <=> Porphobilinogen. Reaction R00036 (hemB), as in step 4 of reaction sequence 7.
Step 4: Porphobilinogen <=> Hydroxymethylbilane. Reaction R00084 (hemC), as in step 5 of reaction sequence 7.
Step 5: Hydroxymethylbilane <=> Uroporphyrinogen III. Reaction R03165 (hemD), as in step 6 of reaction sequence 7.
Step 6: Uroporphyrinogen III <=> Precorrin 2. 2 S-Adenosyl-L-methionine + Uroporphyrinogen III <=> 2 S-Adenosyl-L-homocysteine + Precorrin 2 (R03194, EC 2.1.1.107). Catalysed by uroporphyrin-III C-methyltransferase / precorrin-2 dehydrogenase / sirohydrochlorin ferrochelatase: cysG (PLES_24941); uroporphyrin-III C-methyltransferase: PLES_05071, cobA (PLES_35511); uroporphyrin-III C-methyltransferase: PLES_56521.
Step 7: Precorrin 2 <=> Sirohydrochlorin. Precorrin 2 + NAD+ <=> Sirohydrochlorin + NADH + H+ (R03947, EC 1.3.1.76). Catalysed by uroporphyrin-III C-methyltransferase / precorrin-2 dehydrogenase / sirohydrochlorin ferrochelatase: cysG.
Step 8: Sirohydrochlorin <=> Siroheme. Siroheme + 2 H+ <=> Fe2+ + Sirohydrochlorin (R02864, EC 4.99.1.4). Catalysed by uroporphyrin-III C-methyltransferase / precorrin-2 dehydrogenase / sirohydrochlorin ferrochelatase: cysG.

Reaction sequence 21
Step 1: Chorismate <=> 2-Amino-2-deoxyisochorismate. 2-Amino-2-deoxyisochorismate + L-Glutamate <=> Chorismate + L-Glutamine (R08956, EC 2.6.1.86). Catalysed by 2-amino-4-deoxychorismate synthase: phzE1 (PLES_07131), phzE2 (PLES_34211).
Step 2: 2-Amino-2-deoxyisochorismate <=> (5S,6S)-6-Amino-5-hydroxycyclohexa-1,3-diene-1-carboxylate. 2-Amino-2-deoxyisochorismate + H2O <=> (5S,6S)-6-Amino-5-hydroxycyclohexa-1,3-diene-1-carboxylate + Pyruvate (R11463, EC 3.3.2.15). Catalysed by trans-2,3-dihydro-3-hydroxyanthranilic acid synthase: phzD1 (PLES_07141), phzD2 (PLES_34221).
Step 3: (5S,6S)-6-Amino-5-hydroxycyclohexa-1,3-diene-1-carboxylate <=> (1R,6S)-6-Amino-5-oxocyclohex-2-ene-1-carboxylate (R09707, EC 5.3.3.17). Catalysed by trans-2,3-dihydro-3-hydroxyanthranilate isomerase: phzF1 (PLES_07121), phzF2 (PLES_34201).
Step 4: (1R,6S)-6-Amino-5-oxocyclohex-2-ene-1-carboxylate <=> (1R,5aS,6R)-4a-Hydroxy-1,4,4a,5,5a,6,9,10a-octahydrophenazine-1,6-dicarboxylate. 2 (1R,6S)-6-Amino-5-oxocyclohex-2-ene-1-carboxylate <=> (1R,5aS,6R)-4a-Hydroxy-1,4,4a,5,5a,6,9,10a-octahydrophenazine-1,6-dicarboxylate + H2O (R11568). Catalysed by phenazine biosynthesis protein: phzB1 (PLES_07161), phzA1 (PLES_07171), phzG (PLES_34241), phzA2 (PLES_34251).
Step 5: (1R,5aS,6R)-4a-Hydroxy-1,4,4a,5,5a,6,9,10a-octahydrophenazine-1,6-dicarboxylate <=> (1R,6R)-1,4,5,5a,6,9-Hexahydrophenazine-1,6-dicarboxylate. (1R,5aS,6R)-4a-Hydroxy-1,4,4a,5,5a,6,9,10a-octahydrophenazine-1,6-dicarboxylate <=> (1R,6R)-1,4,5,5a,6,9-Hexahydrophenazine-1,6-dicarboxylate + H2O (R11569). Catalysed by phenazine biosynthesis protein: phzB1, phzA1, phzG, phzA2.
Step 6: (1R,6R)-1,4,5,5a,6,9-Hexahydrophenazine-1,6-dicarboxylate <=> (1R,10aS)-1,4,10,10a-Tetrahydrophenazine-1-carboxylate. (1R,6R)-1,4,5,5a,6,9-Hexahydrophenazine-1,6-dicarboxylate + Oxygen <=> (1R,10aS)-1,4,10,10a-Tetrahydrophenazine-1-carboxylate + Hydrogen peroxide + CO2 (R11570). Non-enzymatic.
Step 7: (1R,10aS)-1,4,10,10a-Tetrahydrophenazine-1-carboxylate <=> (10aS)-10,10a-Dihydrophenazine-1-carboxylate. (1R,10aS)-1,4,10,10a-Tetrahydrophenazine-1-carboxylate + Oxygen <=> (10aS)-10,10a-Dihydrophenazine-1-carboxylate + Hydrogen peroxide (R11491, EC 1.10.3.16). Catalysed by dihydrophenazinedicarboxylate synthase: phzG1 (PLES_07111), phzG2 (PLES_34191).
Step 8: (10aS)-10,10a-Dihydrophenazine-1-carboxylate <=> 5,10-Dihydrophenazine-1-carboxylate (R11576). Non-enzymatic.
Step 9: 5,10-Dihydrophenazine-1-carboxylate <=> Phenazine-1-carboxylate. 5,10-Dihydrophenazine-1-carboxylate + Oxygen <=> Phenazine-1-carboxylate + Hydrogen peroxide (R11577). Non-enzymatic.
Step 10: Phenazine-1-carboxylate <=> 5-Methylphenazine-1-carboxylate. S-Adenosyl-L-methionine + Phenazine-1-carboxylate + H+ <=> S-Adenosyl-L-homocysteine + 5-Methylphenazine-1-carboxylate (R11533, EC 2.1.1.327). Catalysed by phenazine-1-carboxylate N-methyltransferase: phzM (PLES_07181).
Step 11: 5-Methylphenazine-1-carboxylate <=> Pyocyanine. 5-Methylphenazine-1-carboxylate + NADH + Oxygen <=> Pyocyanine + NAD+ + CO2 + H2O (R11346, EC 1.14.13.218). Catalysed by 5-methylphenazine-1-carboxylate 1-monooxygenase: phzS (PLES_07101).

Reaction sequence 22
Step 1: Chorismate <=> 4-Hydroxybenzoate. Reaction R01302 (ubiC), as in step 1 of reaction sequence 15.
Step 2: 4-Hydroxybenzoate + all-trans-Polyprenyl diphosphate <=> 4-Hydroxy-3-polyprenylbenzoate. Reaction R05000 (ubiA), as in step 2 of reaction sequence 15.
Step 3: 4-Hydroxy-3-polyprenylbenzoate <=> 2-Polyprenylphenol. Reaction R04985 (PLES_56311, PLES_09571), as in step 3 of reaction sequence 15.
Step 4: 2-Polyprenylphenol <=> 2-Polyprenyl-6-hydroxyphenol. 2-Polyprenylphenol + Prephenate + Acceptor <=> 2-Polyprenyl-6-hydroxyphenol + Phenylpyruvate + CO2 + Reduced acceptor (R13439, EC 1.97.1.15). Catalysed by 2-(all-trans-polyprenyl)phenol 6-hydroxylase (prephenate) UbiU: PLES_10641; 2-(all-trans-polyprenyl)phenol 6-hydroxylase (prephenate) UbiV: PLES_10651.
Step 5: 2-Polyprenyl-6-hydroxyphenol <=> 2-Polyprenyl-6-methoxyphenol. Reaction R08769 (ubiG), as in step 5 of reaction sequence 15.
Step 6: 2-Polyprenyl-6-methoxyphenol <=> 2-Methoxy-6-all-trans-polyprenyl-1,4-benzoquinol. 2-Polyprenyl-6-methoxyphenol + Prephenate + Acceptor <=> 2-Methoxy-6-all-trans-polyprenyl-1,4-benzoquinol + Phenylpyruvate + CO2 + Reduced acceptor (R13440, EC 1.97.1.15). Catalysed by 2-(all-trans-polyprenyl)phenol 6-hydroxylase (prephenate) UbiU: PLES_10641; 2-(all-trans-polyprenyl)phenol 6-hydroxylase (prephenate) UbiV: PLES_10651.
Step 7: 2-Methoxy-6-all-trans-polyprenyl-1,4-benzoquinol <=> 5-Methoxy-2-methyl-3-(all-trans-polyprenyl)benzene-1,4-diol. Reaction R09737 (ubiE), as in step 7 of reaction sequence 15.
Step 8: 5-Methoxy-2-methyl-3-(all-trans-polyprenyl)benzene-1,4-diol <=> 3-Demethylubiquinol. 5-Methoxy-2-methyl-3-(all-trans-polyprenyl)benzene-1,4-diol + Prephenate + Acceptor <=> 3-Demethylubiquinol + Phenylpyruvate + CO2 + Reduced acceptor (R13441, EC 1.97.1.15). Catalysed by 2-(all-trans-polyprenyl)phenol 6-hydroxylase (prephenate) UbiU: PLES_10641; 2-(all-trans-polyprenyl)phenol 6-hydroxylase (prephenate) UbiV: PLES_10651.
Step 9: 3-Demethylubiquinol <=> Ubiquinol. Reaction R12657 (ubiG), as in step 9 of reaction sequence 15.

Reaction sequence 23
Step 1: GTP <=> Formamidopyrimidine nucleoside triphosphate. Reaction R00428 (folE1, folE2, PLES_59351), as in step 1 of reaction sequence 4.
Step 2: Formamidopyrimidine nucleoside triphosphate <=> 2,5-Diaminopyrimidine nucleoside triphosphate. Reaction R05046 (folE1, folE2, PLES_59351), as in step 2 of reaction sequence 4.
Step 3: 2,5-Diaminopyrimidine nucleoside triphosphate <=> 2,5-Diamino-6-(5'-triphosphoryl-3',4'-trihydroxy-2'-oxopentyl)-amino-4-oxopyrimidine. Reaction R05048 (folE1, folE2, PLES_59351), as in step 3 of reaction sequence 4.
Step 4: 2,5-Diamino-6-(5'-triphosphoryl-3',4'-trihydroxy-2'-oxopentyl)-amino-4-oxopyrimidine <=> 7,8-Dihydroneopterin 3'-triphosphate. Reaction R04639 (folE1, folE2, PLES_59351), as in step 4 of reaction sequence 4.
Step 5: 7,8-Dihydroneopterin 3'-triphosphate <=> 6-Carboxy-5,6,7,8-tetrahydropterin. 7,8-Dihydroneopterin 3'-triphosphate + H2O <=> 6-Carboxy-5,6,7,8-tetrahydropterin + Acetaldehyde + Triphosphate (R09959, EC 4.1.2.50). Catalysed by 6-pyruvoyltetrahydropterin/6-carboxytetrahydropterin synthase: PLES_24381.
Step 6: 6-Carboxy-5,6,7,8-tetrahydropterin <=> 7-Carboxy-7-carbaguanine. 6-Carboxy-5,6,7,8-tetrahydropterin <=> 7-Carboxy-7-carbaguanine + Ammonia (R10002, EC 4.3.99.3). Catalysed by 7-carboxy-7-deazaguanine synthase: PLES_43391.
Step 7: 7-Carboxy-7-carbaguanine <=> 7-Cyano-7-carbaguanine. 2 ATP + Ammonia + 7-Carboxy-7-carbaguanine <=> 2 AMP + 2 Diphosphate + 7-Cyano-7-carbaguanine (R09978, EC 6.3.4.20). Catalysed by 7-cyano-7-deazaguanine synthase: PLES_43381.
Step 8: 7-Cyano-7-carbaguanine <=> 7-Aminomethyl-7-carbaguanine. 7-Aminomethyl-7-carbaguanine + 2 NADP+ <=> 7-Cyano-7-carbaguanine + 2 NADPH + 2 H+ (R07605, EC 1.7.1.13). Catalysed by 7-cyano-7-deazaguanine reductase: PLES_22661.

Reaction sequence 24
Step 1: Phosphoenolpyruvate + D-Erythrose 4-phosphate <=> 2-Dehydro-3-deoxy-D-arabino-heptonate 7-phosphate. Phosphoenolpyruvate + D-Erythrose 4-phosphate + H2O <=> 2-Dehydro-3-deoxy-D-arabino-heptonate 7-phosphate + Orthophosphate (R01826, EC 2.5.1.54). Catalysed by 3-deoxy-7-phosphoheptulonate synthase: phzC1 (PLES_07151), PLES_21201, PLES_22211, phzC2 (PLES_34231), PLES_35791.
Step 2: 2-Dehydro-3-deoxy-D-arabino-heptonate 7-phosphate <=> 3-Dehydroquinate. 2-Dehydro-3-deoxy-D-arabino-heptonate 7-phosphate <=> 3-Dehydroquinate + Orthophosphate (R03083, EC 4.2.3.4). Catalysed by 3-dehydroquinate synthase: aroB (PLES_54281).
Step 3: 3-Dehydroquinate <=> 3-Dehydroshikimate. 3-Dehydroquinate <=> 3-Dehydroshikimate + H2O (R03084, EC 4.2.1.10). Catalysed by 3-dehydroquinate dehydratase II: aroQ2 (PLES_02421), aroQ1 (PLES_52311).
Step 4: 3-Dehydroshikimate <=> Shikimate. Shikimate + NADP+ <=> 3-Dehydroshikimate + NADPH + H+ (R02413, EC 1.1.1.25). Catalysed by shikimate dehydrogenase: aroE (PLES_00241).
Step 5: Shikimate <=> Shikimate 3-phosphate. ATP + Shikimate <=> ADP + Shikimate 3-phosphate (R02412, EC 2.7.1.71). Catalysed by shikimate kinase: aroK (PLES_54291).
Step 6: Shikimate 3-phosphate <=> 5-O-(1-Carboxyvinyl)-3-phosphoshikimate. Phosphoenolpyruvate + Shikimate 3-phosphate <=> Orthophosphate + 5-O-(1-Carboxyvinyl)-3-phosphoshikimate (R03460, EC 2.5.1.19). Catalysed by cyclohexadieny/prephenate dehydrogenase / 3-phosphoshikimate 1-carboxyvinyltransferase: PLES_19041.
Step 7: 5-O-(1-Carboxyvinyl)-3-phosphoshikimate <=> Chorismate. 5-O-(1-Carboxyvinyl)-3-phosphoshikimate <=> Chorismate + Orthophosphate (R01714, EC 4.2.3.5). Catalysed by chorismate synthase: aroC (PLES_36461).

Reaction sequence 25
Step 1: D-Erythrose 4-phosphate <=> 4-Phospho-D-erythronate. D-Erythrose 4-phosphate + NAD+ + H2O <=> 4-Phospho-D-erythronate + NADH + H+ (R01825, EC 1.2.1.72). Catalysed by D-erythrose 4-phosphate dehydrogenase: epd (PLES_05491).
Step 2: 4-Phospho-D-erythronate <=> 2-Oxo-3-hydroxy-4-phosphobutanoate. 4-Phospho-D-erythronate + NAD+ <=> 2-Oxo-3-hydroxy-4-phosphobutanoate + NADH + H+ (R04210, EC 1.1.1.290). Catalysed by erythronate-4-phosphate dehydrogenase: pdxB (PLES_38101).
Step 3: 2-Oxo-3-hydroxy-4-phosphobutanoate <=> O-Phospho-4-hydroxy-L-threonine. O-Phospho-4-hydroxy-L-threonine + 2-Oxoglutarate <=> 2-Oxo-3-hydroxy-4-phosphobutanoate + L-Glutamate (R05085, EC 2.6.1.52). Catalysed by phosphoserine aminotransferase: serC (PLES_19011).
Step 4: O-Phospho-4-hydroxy-L-threonine <=> 2-Amino-3-oxo-4-phosphonooxybutyrate. O-Phospho-4-hydroxy-L-threonine + NAD+ <=> 2-Amino-3-oxo-4-phosphonooxybutyrate + NADH + H+ (R05681, EC 1.1.1.262). Catalysed by 4-hydroxythreonine-4-phosphate dehydrogenase: pdxA (PLES_05901), PLES_31131.
Step 5: 2-Amino-3-oxo-4-phosphonooxybutyrate <=> 3-Amino-2-oxopropyl phosphate. 2-Amino-3-oxo-4-phosphonooxybutyrate <=> 3-Amino-2-oxopropyl phosphate + CO2 (R07406, EC 1.1.1.262). Catalysed by 4-hydroxythreonine-4-phosphate dehydrogenase: pdxA, PLES_31131.
Step 6: 3-Amino-2-oxopropyl phosphate <=> Pyridoxine phosphate. 3-Amino-2-oxopropyl phosphate + 1-Deoxy-D-xylulose 5-phosphate <=> Pyridoxine phosphate + Orthophosphate + 2 H2O (R05838, EC 2.6.99.2). Catalysed by pyridoxine 5-phosphate synthase: pdxJ (PLES_45701).
Step 7: Pyridoxine phosphate <=> Pyridoxal phosphate. Pyridoxine phosphate + Oxygen <=> Hydrogen peroxide + Pyridoxal phosphate (R00278, EC 1.4.3.5). Catalysed by pyridoxamine 5'-phosphate oxidase: pdxH (PLES_42741).

Reaction sequence 26
Step 1: Betaine <=> N,N-Dimethylglycine. Betaine + NADH + H+ + Oxygen <=> N,N-Dimethylglycine + NAD+ + Formaldehyde + H2O (R13016, EC 1.14.13.251). Catalysed by glycine betaine monooxygenase A: PLES_58061; glycine betaine monooxygenase B: PLES_58071.
Step 2: N,N-Dimethylglycine <=> Sarcosine. N,N-Dimethylglycine + 2 Oxidized ferredoxin + H2O <=> Sarcosine + Formaldehyde + 2 Reduced ferredoxin + 2 H+ (R13028, EC 1.5.7.3). Catalysed by N,N-dimethylglycine/sarcosine dehydrogenase: PLES_57941; N,N-dimethylglycine/sarcosine dehydrogenase ferredoxin subunit: PLES_57951; N,N-dimethylglycine/sarcosine catabolism electron transfer flavoprotein subunit alpha: PLES_57961; N,N-dimethylglycine/sarcosine catabolism electron transfer flavoprotein subunit beta: PLES_57971.
Step 3: Sarcosine <=> Glycine. Sarcosine + H2O + Oxygen <=> Glycine + Formaldehyde + Hydrogen peroxide (R00610, EC 1.5.3.1). Catalysed by sarcosine oxidase, subunit alpha: soxA (PLES_58131); sarcosine oxidase, subunit beta: soxB (PLES_58111); sarcosine oxidase, subunit delta: soxD (PLES_58121); sarcosine oxidase, subunit gamma: soxG (PLES_58141). Alternatively: Sarcosine + Tetrahydrofolate + Oxygen <=> Glycine + 5,10-Methylenetetrahydrofolate + Hydrogen peroxide (R12967, EC 1.5.3.24). Catalysed by sarcosine oxidase, subunit alpha: soxA; sarcosine oxidase, subunit beta: soxB; sarcosine oxidase, subunit delta: soxD; sarcosine oxidase, subunit gamma: soxG. Alternatively: Sarcosine + 2 Oxidized ferredoxin + H2O <=> Glycine + Formaldehyde + 2 Reduced ferredoxin + 2 H+ (R13029, EC 1.5.7.3). Catalysed by N,N-dimethylglycine/sarcosine dehydrogenase: PLES_57941; N,N-dimethylglycine/sarcosine dehydrogenase ferredoxin subunit: PLES_57951; N,N-dimethylglycine/sarcosine catabolism electron transfer flavoprotein subunit alpha: PLES_57961; N,N-dimethylglycine/sarcosine catabolism electron transfer flavoprotein subunit beta: PLES_57971.
Step 4: Glycine <=> L-Serine. 5,10-Methylenetetrahydrofolate + Glycine + H2O <=> Tetrahydrofolate + L-Serine (R00945, EC 2.1.2.1). Catalysed by glycine hydroxymethyltransferase: glyA2 (PLES_28501), glyA3 (PLES_49871), glyA1 (PLES_58101).
Step 5: L-Serine <=> Pyruvate. L-Serine <=> Pyruvate + Ammonia (R00220, EC 4.3.1.17, 4.3.1.19). Catalysed by L-serine dehydratase: sdaA (PLES_28511), sdaB (PLES_57751); threonine dehydratase: ilvA1 (PLES_03281), ilvA2 (PLES_38551), PLES_44671.

Reaction sequence 27
Step 1: D-Fructose 6-phosphate <=> D-Glucosamine 6-phosphate. L-Glutamine + D-Fructose 6-phosphate <=> L-Glutamate + D-Glucosamine 6-phosphate (R00768, EC 2.6.1.16). Catalysed by glutamine---fructose-6-phosphate transaminase (isomerizing): PLES_12211, glmS (PLES_59451).
Step 2: D-Glucosamine 6-phosphate <=> alpha-D-Glucosamine 1-phosphate. alpha-D-Glucosamine 1-phosphate <=> D-Glucosamine 6-phosphate (R02060, EC 5.4.2.10). Catalysed by phosphoglucosamine mutase: glmM (PLES_51341).

The pathway described above: Metabolic pathways - Pseudomonas aeruginosa LESB58
KEGG pathway pag01100
